allOutput (diCenzo-GC/S_meliloti_pSymA_swapping): Naphthalene degradation
Organism: an organism or community that the file does not name
3 reactions and 1 gene.
The model file names no subsystems; reactions are grouped by the subsystem or pathway that their identifiers have in BiGG, VMH, KEGG or MetaCyc, so a group may be only a fragment of its pathway.

1. salicylate,NADH:oxygen oxidoreductase, EC 1.14.13.1
   NADH + 2 H+ + O2 + 3-Methylsalicylate → NAD + H2O + CO2 + 3-Methylcatechol  (cytosol)
   Genes: smc02116 or (smc02116)

2. salicylate,NADH:oxygen oxidoreductase, EC 1.14.13.1
   NADH + 2 H+ + O2 + 4-Hydroxymethylsalicylate → NAD + H2O + CO2 + 4-Hydroxymethylcatechol  (cytosol)
   Genes: smc02116 or (smc02116)

3. salicylate,NADH:oxygen oxidoreductase, EC 1.14.13.1
   NADH + 2 H+ + O2 + m-Cresotic acid → NAD + H2O + CO2 + 4-Methylcatechol  (cytosol)
   Genes: smc02116 or (smc02116)